BF_SR_Cellulose (itsamit/BovineGut): Naphthalene degradation
Organism: an organism or community that the file does not name
15 reactions and 6 genes.
The model file names no subsystems; reactions are grouped by the subsystem or pathway that their identifiers have in BiGG, VMH, KEGG or MetaCyc, so a group may be only a fragment of its pathway.

1. rxn04723, EC 1.2.1.-
   3-Methylsalicylaldehyde + H2O + NAD <-> 3-Methylsalicylate + NADH + 2 H+  (c0sr)
   Genes: fig|6666666.1104745.peg.569

2. 2 naphthylmethanol NAD plus oxidoreductase, EC 1.1.1.1
   (2-Naphthyl)methanol + NAD <-> NADH + H+ + 2-Naphthaldehyde  (c0sr)
   Genes: fig|6666666.1104745.peg.243

3. rxn04737, EC 1.2.1.-
   2-Naphthaldehyde + H2O + NAD <-> 2-Naphthoic acid + NADH + 2 H+  (c0sr)
   Genes: fig|6666666.1104745.peg.569

4. salicylaldehyde:NAD+ oxidoreductase, EC 1.2.1.-, 1.2.1.65
   Salicylaldehyde + H2O + NAD <-> SALC + NADH + 2 H+  (c0sr)
   Genes: fig|6666666.1104745.peg.569

5. 1 hydroxymethylnaphthalene NAD plus oxidoreductase, EC 1.1.1.1
   1-Naphthalenemethanol + NAD <-> NADH + H+ + 1-Naphthaldehyde  (c0sr)
   Genes: fig|6666666.1104745.peg.243

6. rxn04727, EC 1.2.1.-
   1-Naphthaldehyde + H2O + NAD <-> 1-Naphthoic acid + NADH + 2 H+  (c0sr)
   Genes: fig|6666666.1104745.peg.569

7. rxn04744, EC 1.2.1.-
   4-Hydroxymethylsalicylaldehyde + H2O + NAD <-> 4-Hydroxymethylsalicylate + NADH + 2 H+  (c0sr)
   Genes: fig|6666666.1104745.peg.569

8. rxn04723, EC 1.2.1.-
   3-Methylsalicylaldehyde + H2O + NAD <-> 3-Methylsalicylate + NADH + 2 H+  (c0bf)
   Genes: fig|6666666.1032887.peg.18

9. rxn04712, EC 4.1.99.-
   2-Methylnaphthalene + Fumarate -> Naphthyl-2-methyl-succinic acid  (c0bf)
   Genes: fig|6666666.1032887.peg.1271

10. 2 naphthylmethanol NAD plus oxidoreductase, EC 1.1.1.1
   (2-Naphthyl)methanol + NAD <-> NADH + H+ + 2-Naphthaldehyde  (c0bf)
   Genes: fig|6666666.1032887.peg.3597 or fig|6666666.1032887.peg.578

11. rxn04737, EC 1.2.1.-
   2-Naphthaldehyde + H2O + NAD <-> 2-Naphthoic acid + NADH + 2 H+  (c0bf)
   Genes: fig|6666666.1032887.peg.18

12. salicylaldehyde:NAD+ oxidoreductase, EC 1.2.1.-, 1.2.1.65
   Salicylaldehyde + H2O + NAD <-> SALC + NADH + 2 H+  (c0bf)
   Genes: fig|6666666.1032887.peg.18

13. 1 hydroxymethylnaphthalene NAD plus oxidoreductase, EC 1.1.1.1
   1-Naphthalenemethanol + NAD <-> NADH + H+ + 1-Naphthaldehyde  (c0bf)
   Genes: fig|6666666.1032887.peg.578 or fig|6666666.1032887.peg.3597

14. rxn04727, EC 1.2.1.-
   1-Naphthaldehyde + H2O + NAD <-> 1-Naphthoic acid + NADH + 2 H+  (c0bf)
   Genes: fig|6666666.1032887.peg.18

15. rxn04744, EC 1.2.1.-
   4-Hydroxymethylsalicylaldehyde + H2O + NAD <-> 4-Hydroxymethylsalicylate + NADH + 2 H+  (c0bf)
   Genes: fig|6666666.1032887.peg.18

Genes: fig|6666666.1104745.peg.569, fig|6666666.1104745.peg.243, fig|6666666.1032887.peg.18, fig|6666666.1032887.peg.1271, fig|6666666.1032887.peg.3597, fig|6666666.1032887.peg.578